Cardiolipin Biosynthesis CL(18:1(9Z)/18:2(9Z,12Z)/20:3(11Z,14Z,17Z)/22:6(4Z,7Z,10Z,13Z,16Z,19Z)) (SMP0214887)

Organism: Homo sapiens
Category: Metabolic

Reactions among these elements:
1. Dihydroxyacetone phosphate + NADH => Glycerol 3-phosphate + NAD; catalyst: Glycerol-3-phosphate dehydrogenase [NAD(+)], cytoplasmic (GPD1)
2. Oleoyl-CoA + Glycerol 3-phosphate => Coenzyme A + LysoPA(18:1(9Z)/0:0); catalyst: Glycerol-3-phosphate acyltransferase (GPAM), glycerol-3-phosphate acyltransferase
3. LysoPA(18:1(9Z)/0:0) + Linoleoyl-CoA => PA(18:1(9Z)/18:2(9Z,12Z)) + Coenzyme A; catalyst: 1-Acyl-sn-glycerol-3-phosphate acyltransferase epsilon (AGPAT5)
4. Cytidine triphosphate + PA(18:1(9Z)/18:2(9Z,12Z)) => Pyrophosphate + CDP-DG(18:1(9Z)/18:2(9Z,12Z)); catalyst: Phosphatidate cytidylyltransferase 2 (CDS2)
5. CDP-DG(18:1(9Z)/18:2(9Z,12Z)) + Glycerol 3-phosphate => PGP(18:1(9Z)/18:2(9Z,12Z)) + Cytidine monophosphate; catalyst: CDP-diacylglycerol--glycerol-3-phosphate 3-phosphatidyltransferase, mitochondrial (PGS1)

Proteins:
Glycerol-3-phosphate dehydrogenase [NAD(+)], cytoplasmic (GPD1, P21695); 1-Acyl-sn-glycerol-3-phosphate acyltransferase epsilon (AGPAT5, Q9NUQ2); Phosphatidate cytidylyltransferase 2 (CDS2, O95674); CDP-diacylglycerol--glycerol-3-phosphate 3-phosphatidyltransferase, mitochondrial (PGS1, Q32NB8); Phosphatidylglycerophosphatase and protein-tyrosine phosphatase 1 (PTPMT1, Q8WUK0); Cardiolipin synthase (CRLS1, Q9UJA2); Glycerol-3-phosphate acyltransferase

Genes in the diagram:
GPAM

Metabolites:
CDP-DG(18:1(9Z)/18:2(9Z,12Z)); Coenzyme A; Cytidine monophosphate; Cytidine triphosphate; Dihydroxyacetone phosphate; Glycerol 3-phosphate; Hydrogen Ion; Linoleoyl-CoA; LysoPA(18:1(9Z)/0:0); NAD; NADH; Oleoyl-CoA; PA(18:1(9Z)/18:2(9Z,12Z)); PG(16:0/16:0); PGP(18:1(9Z)/18:2(9Z,12Z)); Phosphate; Pyrophosphate; Water

Summary:
Cardiolipin (CL) is an important component of the inner mitochondrial membrane where it constitutes about 20% of the total lipid composition. It is essential for the optimal function of numerous enzymes that are involved in mitochondrial energy metabolism (Wikipedia). Cardiolipin biosynthesis occurs mainly in the mitochondria, but there also exists an alternative synthesis route for CDP-diacylglycerol that takes place in the endoplasmic reticulum. This second route may supplement this pathway. All membrane-localized enzymes are coloured dark green in the image. First, dihydroxyacetone phosphate (or glycerone phosphate) from glycolysis is used by the cytosolic enzyme glycerol-3-phosphate dehydrogenase [NAD(+)] to synthesize sn-glycerol 3-phosphate. Second, the mitochondrial outer membrane enzyme glycerol-3-phosphate acyltransferase esterifies an acyl-group to the sn-1 position of sn-glycerol 3-phosphate to form 1-acyl-sn-glycerol 3-phosphate (lysophosphatidic acid or LPA). Third, the enzyme 1-acyl-sn-glycerol-3-phosphate acyltransferase converts LPA into phosphatidic acid (PA or 1,2-diacyl-sn-glycerol 3-phosphate) by esterifying an acyl-group to the sn-2 position of the glycerol backbone. PA is then transferred to the inner mitochondrial membrane to continue cardiolipin synthesis. Fourth, magnesium-dependent phosphatidate cytidylyltransferase catalyzes the conversion of PA into CDP-diacylglycerol. Fifth, CDP-diacylglycerol--glycerol-3-phosphate 3-phosphatidyltransferase synthesizes phosphatidylglycerophosphate (PGP). Sixth, phosphatidylglycerophosphatase and protein-tyrosine phosphatase dephosphorylates PGP to form phosphatidylglycerol (PG). Last, cardiolipin synthase catalyzes the synthesis of cardiolipin by transferring a phosphatidyl group from a second CDP-diacylglycerol to PG. It requires a divalent metal cation cofactor.

References:
PMID 16678169, PMID 21173190, PMID 22409430, PMID 16460752, PMID 24549054, PMID 7772607, PMID 14702039, PMID 17974005